Path2Models BMID000000142676: Folate biosynthesis
Organism: Thermus oshimai JL-2
14 reactions and 11 genes.
The model assigns no subsystems; reactions are grouped by the KEGG pathway of their KEGG reaction, so a group may be only a fragment of its pathway. Arrows are two-way because the pipeline did not curate directions.

1. 7,8-dihydropteroate:L-glutamate ligase (ADP-forming), EC 6.3.2.12, 6.3.2.17
   H(+) + dihydrofolate(2-) + ADP + phosphate <-> ATP + L-glutamate + 7,8-dihydropteroate  (intracellular)
   Genes: THEOS_RS02490 [Theos_0505] or THEOS_RS10830 [Theos_2185]

2. 2-amino-4-hydroxy-6-hydroxymethyl-7,8-dihydropteridine-diphosphate:4-aminobenzoate 2-amino-4-hydroxydihydropteridine-6-methenyltransferase, EC 2.5.1.15
   2-Amino-4-hydroxy-6-hydroxymethyl-7,8-dihydropteridine diphosphate + 4-aminobenzoate <-> diphosphate(3-) + 7,8-dihydropteroate  (intracellular)
   Genes: folP [Theos_2142]

3. 2-amino-4-hydroxy-6-hydroxymethyl-7,8-dihydropteridine:4-aminobenzoate 2-amino-4-hydroxydihydropteridine-6-methenyltransferase, EC 2.5.1.15
   H2O + 7,8-dihydropteroate <-> 4-aminobenzoate + 2-amino-6-(hydroxymethyl)-7,8-dihydropteridin-4-ol  (intracellular)
   Genes: folP [Theos_2142]

4. ATP:2-amino-4-hydroxy-6-hydroxymethyl-7,8-dihydropteridine 6'-pyrophosphotransferase, EC 2.7.6.3
   H(+) + 2-Amino-4-hydroxy-6-hydroxymethyl-7,8-dihydropteridine diphosphate + AMP <-> ATP + 2-amino-6-(hydroxymethyl)-7,8-dihydropteridin-4-ol  (intracellular)
   Genes: folK [Theos_2027]

5. 2-amino-4-hydroxy-6-(D-erythro-1,2,3-trihydroxypropyl)-7,8-dihydropteridine glycolaldehyde-lyase, EC 4.1.2.25
   7,8-dihydroneopterin <-> glycolaldehyde + 2-amino-6-(hydroxymethyl)-7,8-dihydropteridin-4-ol  (intracellular)
   Genes: folB [Theos_2143]

6. GTP 8,9-lyase (cyclic pyranopterin monophosphate-forming), EC 4.1.99.18
   H2O + GTP <-> diphosphate(3-) + cyclic pyranopterin monophosphate hydrate  (intracellular)
   Genes: moaA [Theos_1888] or moaC [Theos_1900]

7. R09395
   cyclic pyranopterin monophosphate hydrate + 2 a sulfur acceptor <-> Molybdopterin  (intracellular)
   Genes: THEOS_RS09160 [Theos_1850] or moaD [Theos_2017]

8. Tetrahydrofolyl-[Glu](n):L-glutamate gamma-ligase (ADP-forming), EC 6.3.2.17
   Tetrahydrofolyl-[Glu](n) + ATP + L-glutamate <-> Tetrahydrofolyl-[Glu](n) + ADP + phosphate  (intracellular)
   Genes: THEOS_RS02490 [Theos_0505] or THEOS_RS10830 [Theos_2185]

9. Tetrahydrofolate:L-glutamate gamma-ligase (ADP-forming), EC 6.3.2.17
   ATP + (6S)-5,6,7,8-tetrahydrofolate + L-glutamate <-> a tetrahydrofolate-glutamate + ADP + phosphate  (intracellular)
   Genes: THEOS_RS02490 [Theos_0505] or THEOS_RS10830 [Theos_2185]

10. 2-Amino-4-hydroxy-6-(erythro-1,2,3-trihydroxypropyl) dihydropteridine triphosphate hydrolase, EC 3.5.4.16
   H(+) + H2O + 7,8-dihydroneopterin 3'-triphosphate(4-) <-> 2,5-Diamino-6-(5'-triphosphoryl-3',4'-trihydroxy-2'-oxopentyl)- amino-4-oxopyrimidine  (intracellular)
   Genes: folE [Theos_0152]

11. 2,5-Diaminopyrimidine nucleoside triphosphate mutase, EC 3.5.4.16
   H(+) + triaminopyrimidine triphosphate <-> 2,5-Diamino-6-(5'-triphosphoryl-3',4'-trihydroxy-2'-oxopentyl)- amino-4-oxopyrimidine  (intracellular)
   Genes: folE [Theos_0152]

12. GTP 8,9-hydrolase, EC 3.5.4.16
   H(+) + H2O + GTP <-> Formamidopyrimidine nucleoside triphosphate  (intracellular)
   Genes: folE [Theos_0152]

13. formamidopyrimidine nucleoside triphosphate amidohydrolase, EC 3.5.4.16
   H2O + Formamidopyrimidine nucleoside triphosphate <-> 2 H(+) + formate + triaminopyrimidine triphosphate  (intracellular)
   Genes: folE [Theos_0152]

14. 2-Amino-4-hydroxy-6-(erythro-1,2,3-trihydroxypropyl) dihydropteridine triphosphate phosphohydrolase (alkaline optimum), EC 3.1.3.1
   3 H2O + 7,8-dihydroneopterin 3'-triphosphate(4-) <-> 2 H(+) + 3 phosphate + 7,8-dihydroneopterin  (intracellular)
   Genes: THEOS_RS11610 [Theos_2341]